One subsystem of Malus_domestica_SEED_model (dengxiao01/model_contorl), a genome-scale metabolic model of Malus domestica: 248 reactions and 65 genes.
The model file names no subsystems; reactions are grouped by the subsystem or pathway that their identifiers have in BiGG, VMH, KEGG or MetaCyc, so a group may be only a fragment of its pathway.

1. Potassium uptake, EC 1.A.1.-.-
   K+ [extracellular_0] <-> K+ [cytosol_0]
   Genes: unknown gene

2. Glycine transporter
   Glycine [stroma_0] <-> Glycine [cytosol_0]
   Genes: unknown gene

3. Glycine transporter
   Glycine [mitochondria_0] <-> Glycine [cytosol_0]
   Genes: unknown gene

4. Glycine transporter
   Glycine [peroxisome_0] <-> Glycine [cytosol_0]
   Genes: unknown gene

5. Asparagine uptake
   L-Asparagine [stroma_0] <-> L-Asparagine [cytosol_0]
   Genes: unknown gene

6. Asparagine uptake
   L-Asparagine [mitochondria_0] <-> L-Asparagine [cytosol_0]
   Genes: unknown gene

7. Asparagine uptake
   L-Asparagine [peroxisome_0] <-> L-Asparagine [cytosol_0]
   Genes: unknown gene

8. tryptophan uptake
   L-Tryptophan [stroma_0] <-> L-Tryptophan [cytosol_0]
   Genes: unknown gene

9. tryptophan uptake
   L-Tryptophan [mitochondria_0] <-> L-Tryptophan [cytosol_0]
   Genes: unknown gene

10. tryptophan uptake
   L-Tryptophan [peroxisome_0] <-> L-Tryptophan [cytosol_0]
   Genes: unknown gene

11. Riboflavin permease
   Riboflavin [stroma_0] <-> Riboflavin [cytosol_0]
   Genes: unknown gene

12. Riboflavin permease
   Riboflavin [mitochondria_0] <-> Riboflavin [cytosol_0]
   Genes: unknown gene

13. sulfate permease
   Sulfate [extracellular_0] <-> Sulfate [cytosol_0]
   Genes: unknown gene

14. sulfate permease
   Sulfate [stroma_0] <-> Sulfate [cytosol_0]
   Genes: unknown gene

15. sulfate permease
   Sulfate [vacuole_0] <-> Sulfate [cytosol_0]
   Genes: unknown gene

16. Branched chain amino acid:H+ symporter (Valine)
   L-Valine [stroma_0] <-> L-Valine [cytosol_0]
   Genes: unknown gene

17. Branched chain amino acid:H+ symporter (Valine)
   L-Valine [mitochondria_0] <-> L-Valine [cytosol_0]
   Genes: unknown gene

18. Branched chain amino acid:H+ symporter (Valine)
   L-Valine [peroxisome_0] <-> L-Valine [cytosol_0]
   Genes: unknown gene

19. H2Ot5
   H2O [extracellular_0] <-> H2O [cytosol_0]
   Genes: unknown gene

20. H2Ot5
   H2O [stroma_0] <-> H2O [cytosol_0]
   Genes: unknown gene

21. H2Ot5
   H2O [mitochondria_0] <-> H2O [cytosol_0]
   Genes: unknown gene

22. H2Ot5
   H2O [vacuole_0] <-> H2O [cytosol_0]
   Genes: unknown gene

23. H2Ot5
   H2O [peroxisome_0] <-> H2O [cytosol_0]
   Genes: unknown gene

24. CO2 transporter via diffusion
   CO2 [extracellular_0] <-> CO2 [cytosol_0]
   Genes: unknown gene

25. CO2 transporter via diffusion d0
   CO2 [stroma_0] <-> CO2 [cytosol_0]
   Genes: unknown gene

26. CO2 transporter via diffusion m0
   CO2 [mitochondria_0] <-> CO2 [cytosol_0]
   Genes: unknown gene

27. O2 transport via diffusion
   O2 [extracellular_0] <-> O2 [cytosol_0]
   Genes: unknown gene

28. O2 transport via diffusion
   O2 [stroma_0] <-> O2 [cytosol_0]
   Genes: unknown gene

29. O2 transport via diffusion
   O2 [mitochondria_0] <-> O2 [cytosol_0]
   Genes: unknown gene

30. O2 transport via diffusion
   O2 [peroxisome_0] <-> O2 [cytosol_0]
   Genes: unknown gene

31. Urea transport via facilitate diffusion
   Urea [extracellular_0] <-> Urea [cytosol_0]
   Genes: unknown gene

32. Urea transport via facilitate diffusion
   Urea [stroma_0] <-> Urea [cytosol_0]
   Genes: unknown gene

33. Urea transport via facilitate diffusion
   Urea [mitochondria_0] <-> Urea [cytosol_0]
   Genes: unknown gene

34. L-arginine transport via diffusion (extracellular to periplasm)
   L-Arginine [stroma_0] <-> L-Arginine [cytosol_0]
   Genes: unknown gene

35. L-arginine transport via diffusion (extracellular to periplasm)
   L-Arginine [mitochondria_0] <-> L-Arginine [cytosol_0]
   Genes: unknown gene

36. L-arginine transport via diffusion (extracellular to periplasm)
   L-Arginine [peroxisome_0] <-> L-Arginine [cytosol_0]
   Genes: unknown gene

37. Chlorideproton antiport
   H+ [extracellular_0] + 2 Cl- [cytosol_0] <-> H+ [cytosol_0] + 2 Cl- [extracellular_0]
   Genes: unknown gene

38. CMP transport via diffusion (extracellular to periplasm)
   CMP [stroma_0] <-> CMP [cytosol_0]
   Genes: unknown gene

39. CMP transport via diffusion (extracellular to periplasm)
   CMP [mitochondria_0] <-> CMP [cytosol_0]
   Genes: unknown gene

40. CMP transport via diffusion (extracellular to periplasm)
   CMP [vacuole_0] <-> CMP [cytosol_0]
   Genes: unknown gene

41. L-cysteine transport via diffusion (extracellular to periplasm)
   L-Cysteine [stroma_0] <-> L-Cysteine [cytosol_0]
   Genes: unknown gene

42. L-cysteine transport via diffusion (extracellular to periplasm)
   L-Cysteine [mitochondria_0] <-> L-Cysteine [cytosol_0]
   Genes: unknown gene

43. formate transport via diffusion (extracellular to periplasm)
   Formate [stroma_0] <-> Formate [cytosol_0]
   Genes: unknown gene

44. formate transport via diffusion (extracellular to periplasm)
   Formate [mitochondria_0] <-> Formate [cytosol_0]
   Genes: unknown gene

45. formate transport via diffusion (extracellular to periplasm)
   Formate [vacuole_0] <-> Formate [cytosol_0]
   Genes: unknown gene

46. formate transport via diffusion (extracellular to periplasm)
   Formate [peroxisome_0] <-> Formate [cytosol_0]
   Genes: unknown gene

47. L-glutamate transport via diffusion (extracellular to periplasm)
   L-Glutamate [stroma_0] <-> L-Glutamate [cytosol_0]
   Genes: unknown gene

48. L-glutamate transport via diffusion (extracellular to periplasm)
   L-Glutamate [mitochondria_0] <-> L-Glutamate [cytosol_0]
   Genes: unknown gene

49. L-glutamate transport via diffusion (extracellular to periplasm)
   L-Glutamate [peroxisome_0] <-> L-Glutamate [cytosol_0]
   Genes: unknown gene

50. GTP transport via diffusion (extracellular to periplasm)
   GTP [stroma_0] <-> GTP [cytosol_0]
   Genes: unknown gene

51. GTP transport via diffusion (extracellular to periplasm)
   GTP [mitochondria_0] <-> GTP [cytosol_0]
   Genes: unknown gene

52. GTP transport via diffusion (extracellular to periplasm)
   GTP [vacuole_0] <-> GTP [cytosol_0]
   Genes: unknown gene

53. h2s transport (periplasm)
   H2S [stroma_0] <-> H2S [cytosol_0]
   Genes: unknown gene

54. h2s transport (periplasm)
   H2S [mitochondria_0] <-> H2S [cytosol_0]
   Genes: unknown gene

55. Hexadecanoate transport via facilitated irreversible diffusion (extracellular to periplasm)
   Palmitate [stroma_0] <-> Palmitate [cytosol_0]
   Genes: unknown gene

56. L-histidine transport via diffusion (extracellular to periplasm)
   L-Histidine [stroma_0] <-> L-Histidine [cytosol_0]
   Genes: unknown gene

57. L-histidine transport via diffusion (extracellular to periplasm)
   L-Histidine [mitochondria_0] <-> L-Histidine [cytosol_0]
   Genes: unknown gene

58. L-histidine transport via diffusion (extracellular to periplasm)
   L-Histidine [peroxisome_0] <-> L-Histidine [cytosol_0]
   Genes: unknown gene

59. proton transport via diffusion (extracellular to periplasm)
   H+ [extracellular_0] <-> H+ [cytosol_0]
   Genes: unknown gene

60. proton transport via diffusion (extracellular to periplasm)
   H+ [stroma_0] <-> H+ [cytosol_0]
   Genes: unknown gene

61. proton transport via diffusion (extracellular to periplasm)
   H+ [mitochondria_0] <-> H+ [cytosol_0]
   Genes: unknown gene

62. proton transport via diffusion (extracellular to periplasm)
   H+ [vacuole_0] <-> H+ [cytosol_0]
   Genes: unknown gene

63. L-isoleucine transport via diffusion (extracellular to periplasm)
   L-Isoleucine [stroma_0] <-> L-Isoleucine [cytosol_0]
   Genes: unknown gene

64. L-isoleucine transport via diffusion (extracellular to periplasm)
   L-Isoleucine [mitochondria_0] <-> L-Isoleucine [cytosol_0]
   Genes: unknown gene

65. L-isoleucine transport via diffusion (extracellular to periplasm)
   L-Isoleucine [peroxisome_0] <-> L-Isoleucine [cytosol_0]
   Genes: unknown gene

66. IMP transport via diffusion (extracellular to periplasm)
   IMP [stroma_0] <-> IMP [cytosol_0]
   Genes: unknown gene

67. L-leucine transport via diffusion (extracellular to periplasm)
   L-Leucine [stroma_0] <-> L-Leucine [cytosol_0]
   Genes: unknown gene

68. L-leucine transport via diffusion (extracellular to periplasm)
   L-Leucine [mitochondria_0] <-> L-Leucine [cytosol_0]
   Genes: unknown gene

69. L-leucine transport via diffusion (extracellular to periplasm)
   L-Leucine [peroxisome_0] <-> L-Leucine [cytosol_0]
   Genes: unknown gene

70. L-lysine transport via diffusion (extracellular to periplasm)
   L-Lysine [stroma_0] <-> L-Lysine [cytosol_0]
   Genes: unknown gene

71. L-lysine transport via diffusion (extracellular to periplasm)
   L-Lysine [mitochondria_0] <-> L-Lysine [cytosol_0]
   Genes: unknown gene

72. L-lysine transport via diffusion (extracellular to periplasm)
   L-Lysine [peroxisome_0] <-> L-Lysine [cytosol_0]
   Genes: unknown gene

73. L-methionine transport via diffusion (extracellular to periplasm)
   L-Methionine [stroma_0] <-> L-Methionine [cytosol_0]
   Genes: unknown gene

74. L-methionine transport via diffusion (extracellular to periplasm)
   L-Methionine [mitochondria_0] <-> L-Methionine [cytosol_0]
   Genes: unknown gene

75. L-methionine transport via diffusion (extracellular to periplasm)
   L-Methionine [peroxisome_0] <-> L-Methionine [cytosol_0]
   Genes: unknown gene

76. nitrite transport via diffusion (extracellular to periplasm)
   Nitrite [extracellular_0] <-> Nitrite [cytosol_0]
   Genes: unknown gene

77. nitrite transport via diffusion (extracellular to periplasm)
   Nitrite [stroma_0] <-> Nitrite [cytosol_0]
   Genes: unknown gene

78. nitrite transport via diffusion (extracellular to periplasm)
   Nitrite [mitochondria_0] <-> Nitrite [cytosol_0]
   Genes: unknown gene

79. nitrate transport via diffusion (extracellular to periplasm)
   Nitrate [extracellular_0] <-> Nitrate [cytosol_0]
   Genes: unknown gene

80. nitrate transport via diffusion (extracellular to periplasm)
   Nitrate [stroma_0] <-> Nitrate [cytosol_0]
   Genes: unknown gene

81. nitrate transport via diffusion (extracellular to periplasm)
   Nitrate [mitochondria_0] <-> Nitrate [cytosol_0]
   Genes: unknown gene

82. Octadecanoate transport via facilitated irreversible diffusion (extracellular to periplasm)
   ocdca [stroma_0] <-> ocdca [cytosol_0]
   Genes: unknown gene

83. ornithine transport via diffusion (extracellular to periplasm)
   Ornithine [cytosol_0] <-> Ornithine [stroma_0]
   Genes: unknown gene

84. ornithine transport via diffusion (extracellular to periplasm)
   Ornithine [cytosol_0] <-> Ornithine [mitochondria_0]
   Genes: unknown gene

85. ornithine transport via diffusion (extracellular to periplasm)
   Ornithine [cytosol_0] <-> Ornithine [peroxisome_0]
   Genes: unknown gene

86. Orotate transport via diffusion (extracellular to periplasm)
   Orotate [mitochondria_0] <-> Orotate [cytosol_0]
   Genes: unknown gene

87. L-phenylalanine transport via diffusion (extracellular to periplasm)
   L-Phenylalanine [stroma_0] <-> L-Phenylalanine [cytosol_0]
   Genes: unknown gene

88. L-phenylalanine transport via diffusion (extracellular to periplasm)
   L-Phenylalanine [mitochondria_0] <-> L-Phenylalanine [cytosol_0]
   Genes: unknown gene

89. L-phenylalanine transport via diffusion (extracellular to periplasm)
   L-Phenylalanine [peroxisome_0] <-> L-Phenylalanine [cytosol_0]
   Genes: unknown gene

90. phosphate transport via diffusion (extracellular to periplasm)
   Phosphate [extracellular_0] <-> Phosphate [cytosol_0]
   Genes: unknown gene

91. phosphate transport via diffusion (extracellular to periplasm)
   Phosphate [stroma_0] <-> Phosphate [cytosol_0]
   Genes: unknown gene

92. phosphate transport via diffusion (extracellular to periplasm)
   Phosphate [mitochondria_0] <-> Phosphate [cytosol_0]
   Genes: unknown gene

93. L-proline transport via diffusion (extracellular to periplasm)
   L-Proline [stroma_0] <-> L-Proline [cytosol_0]
   Genes: unknown gene

94. L-proline transport via diffusion (extracellular to periplasm)
   L-Proline [mitochondria_0] <-> L-Proline [cytosol_0]
   Genes: unknown gene

95. L-proline transport via diffusion (extracellular to periplasm)
   L-Proline [peroxisome_0] <-> L-Proline [cytosol_0]
   Genes: unknown gene

96. L-serine transport via diffusion (extracellular to periplasm)
   L-Serine [stroma_0] <-> L-Serine [cytosol_0]
   Genes: unknown gene

97. L-serine transport via diffusion (extracellular to periplasm)
   L-Serine [mitochondria_0] <-> L-Serine [cytosol_0]
   Genes: unknown gene

98. L-serine transport via diffusion (extracellular to periplasm)
   L-Serine [peroxisome_0] <-> L-Serine [cytosol_0]
   Genes: unknown gene

99. sucrose transport transport via diffusion (extracellular to periplasm)
   Sucrose [extracellular_0] <-> Sucrose [cytosol_0]
   Genes: unknown gene

100. sucrose transport transport via diffusion (extracellular to periplasm)
   Sucrose [stroma_0] <-> Sucrose [cytosol_0]
   Genes: unknown gene

101. sucrose transport transport via diffusion (extracellular to periplasm)
   Sucrose [vacuole_0] <-> Sucrose [cytosol_0]
   Genes: unknown gene

102. Thiamine transport via diffusion (extracellular to periplasm)
   Thiamin [stroma_0] <-> Thiamin [cytosol_0]
   Genes: unknown gene

103. L-threonine transport via diffusion (extracellular to periplasm)
   L-Threonine [stroma_0] <-> L-Threonine [cytosol_0]
   Genes: unknown gene

104. L-threonine transport via diffusion (extracellular to periplasm)
   L-Threonine [mitochondria_0] <-> L-Threonine [cytosol_0]
   Genes: unknown gene

105. L-threonine transport via diffusion (extracellular to periplasm)
   L-Threonine [peroxisome_0] <-> L-Threonine [cytosol_0]
   Genes: unknown gene

106. L-tyrosine transport via diffusion (extracellular to periplasm)
   L-Tyrosine [stroma_0] <-> L-Tyrosine [cytosol_0]
   Genes: unknown gene

107. L-tyrosine transport via diffusion (extracellular to periplasm)
   L-Tyrosine [mitochondria_0] <-> L-Tyrosine [cytosol_0]
   Genes: unknown gene

108. L-tyrosine transport via diffusion (extracellular to periplasm)
   L-Tyrosine [peroxisome_0] <-> L-Tyrosine [cytosol_0]
   Genes: unknown gene

109. uracil transport via diffusion (extracellular to periplasm)
   Uracil [stroma_0] <-> Uracil [cytosol_0]
   Genes: unknown gene

110. dTTP reversible uniport
   TTP [stroma_0] <-> TTP [cytosol_0]
   Genes: unknown gene

111. dTTP reversible uniport
   TTP [mitochondria_0] <-> TTP [cytosol_0]
   Genes: unknown gene

112. dTTP reversible uniport
   TTP [vacuole_0] <-> TTP [cytosol_0]
   Genes: unknown gene

113. Transport of tetrahydrofolate mitochondrial d0
   Tetrahydrofolate [stroma_0] <-> Tetrahydrofolate [cytosol_0]
   Genes: MDP0000816260 or MDP0000320198 or MDP0000209887

114. Transport of tetrahydrofolate mitochondrial m0
   Tetrahydrofolate [mitochondria_0] <-> Tetrahydrofolate [cytosol_0]
   Genes: MDP0000816260 or MDP0000320198 or MDP0000209887

115. Transport of tetrahydrofolate mitochondrial v0
   Tetrahydrofolate [vacuole_0] <-> Tetrahydrofolate [cytosol_0]
   Genes: MDP0000816260 or MDP0000320198 or MDP0000209887

116. Transport of pyruvate mitochondrial m0
   Pyruvate [mitochondria_0] + H+ [mitochondria_0] <-> Pyruvate [cytosol_0] + H+ [cytosol_0]
   Genes: MDP0000205630 or MDP0000337580

117. NH3 mitochondrial transport
   NH3 [extracellular_0] <-> NH3 [cytosol_0]
   Genes: unknown gene

118. NH3 mitochondrial transport
   NH3 [stroma_0] <-> NH3 [cytosol_0]
   Genes: unknown gene

119. NH3 mitochondrial transport
   NH3 [mitochondria_0] <-> NH3 [cytosol_0]
   Genes: unknown gene

120. Tricarboxylate transport protein d0
   Citrate [stroma_0] + Isocitrate [cytosol_0] <-> Citrate [cytosol_0] + Isocitrate [stroma_0]
   Genes: unknown gene

121. Tricarboxylate transport protein m0
   Citrate [mitochondria_0] + Isocitrate [cytosol_0] <-> Citrate [cytosol_0] + Isocitrate [mitochondria_0]
   Genes: unknown gene

122. Tricarboxylate transport protein x0
   Citrate [peroxisome_0] + Isocitrate [cytosol_0] <-> Citrate [cytosol_0] + Isocitrate [peroxisome_0]
   Genes: unknown gene

123. S-Adenosyl-L-methionine reversible transport, mitochondrial
   S-Adenosyl-L-methionine [stroma_0] <-> S-Adenosyl-L-methionine [cytosol_0]
   Genes: unknown gene

124. S-Adenosyl-L-methionine reversible transport, mitochondrial
   S-Adenosyl-L-methionine [mitochondria_0] <-> S-Adenosyl-L-methionine [cytosol_0]
   Genes: unknown gene

125. Transport of S adenosyl L homocysteine mitochondrial d0
   S-Adenosyl-homocysteine [stroma_0] <-> S-Adenosyl-homocysteine [cytosol_0]
   Genes: unknown gene

126. Transport of S adenosyl L homocysteine mitochondrial m0
   S-Adenosyl-homocysteine [mitochondria_0] <-> S-Adenosyl-homocysteine [cytosol_0]
   Genes: unknown gene

127. 4-Hydroxybenzoate mitochondrial transport
   4-Hydroxybenzoate [mitochondria_0] <-> 4-Hydroxybenzoate [cytosol_0]
   Genes: unknown gene

128. 4-Aminobenzoate mitochondrial transport via diffusion
   ABEE [stroma_0] <-> ABEE [cytosol_0]
   Genes: unknown gene

129. 4-Aminobenzoate mitochondrial transport via diffusion
   ABEE [mitochondria_0] <-> ABEE [cytosol_0]
   Genes: unknown gene

130. (S)-Dihydrooroate nuclear transport
   S-Dihydroorotate [stroma_0] <-> S-Dihydroorotate [cytosol_0]
   Genes: unknown gene

131. (S)-Dihydrooroate nuclear transport
   S-Dihydroorotate [mitochondria_0] <-> S-Dihydroorotate [cytosol_0]
   Genes: unknown gene

132. glyoxylate transport, peroxisomal
   Glyoxalate [stroma_0] <-> Glyoxalate [cytosol_0]
   Genes: unknown gene

133. glyoxylate transport, peroxisomal
   Glyoxalate [mitochondria_0] <-> Glyoxalate [cytosol_0]
   Genes: unknown gene

134. glyoxylate transport, peroxisomal
   Glyoxalate [peroxisome_0] <-> Glyoxalate [cytosol_0]
   Genes: unknown gene

135. CO transporter via diffusion
   CO [extracellular_0] <-> CO [cytosol_0]
   Genes: unknown gene

136. CO transporter via diffusion
   CO [stroma_0] <-> CO [cytosol_0]
   Genes: unknown gene

137. CO transporter via diffusion
   CO [mitochondria_0] <-> CO [cytosol_0]
   Genes: unknown gene

138. CO transporter via diffusion
   CO [vacuole_0] <-> CO [cytosol_0]
   Genes: unknown gene

139. CO transporter via diffusion
   CO [peroxisome_0] <-> CO [cytosol_0]
   Genes: unknown gene

140. H2CO3 transport
   H2CO3 [stroma_0] <-> H2CO3 [cytosol_0]
   Genes: unknown gene

141. H2CO3 transport
   H2CO3 [mitochondria_0] <-> H2CO3 [cytosol_0]
   Genes: unknown gene

142. H2CO3 transport
   H2CO3 [vacuole_0] <-> H2CO3 [cytosol_0]
   Genes: unknown gene

143. H2CO3 transport
   H2CO3 [peroxisome_0] <-> H2CO3 [cytosol_0]
   Genes: unknown gene

144. CoA transporter
   CoA [stroma_0] <-> CoA [cytosol_0]
   Genes: unknown gene

145. CoA transporter
   CoA [mitochondria_0] <-> CoA [cytosol_0]
   Genes: unknown gene

146. Nicotinamide transport d0
   Nicotinamide [stroma_0] <-> Nicotinamide [cytosol_0]
   Genes: unknown gene

147. Nicotinamide transport m0
   Nicotinamide [mitochondria_0] <-> Nicotinamide [cytosol_0]
   Genes: unknown gene

148. EX_akg_e
   2-Oxoglutarate [stroma_0] <-> 2-Oxoglutarate [cytosol_0]
   Genes: unknown gene

149. EX_akg_e
   2-Oxoglutarate [mitochondria_0] <-> 2-Oxoglutarate [cytosol_0]
   Genes: unknown gene

150. EX_akg_e
   2-Oxoglutarate [peroxisome_0] <-> 2-Oxoglutarate [cytosol_0]
   Genes: unknown gene

151. EX_succ_e
   Succinate [stroma_0] <-> Succinate [cytosol_0]
   Genes: unknown gene

152. EX_succ_e
   Succinate [mitochondria_0] <-> Succinate [cytosol_0]
   Genes: unknown gene

153. EX_succ_e
   Succinate [peroxisome_0] <-> Succinate [cytosol_0]
   Genes: unknown gene

154. EX_fum_e
   Fumarate [stroma_0] <-> Fumarate [cytosol_0]
   Genes: unknown gene

155. EX_fum_e
   Fumarate [mitochondria_0] <-> Fumarate [cytosol_0]
   Genes: unknown gene

156. EX_fum_e
   Fumarate [peroxisome_0] <-> Fumarate [cytosol_0]
   Genes: unknown gene

157. transport of glycolate [cytosol-extraorganism](passive)
   Glycolate [stroma_0] <-> Glycolate [cytosol_0]
   Genes: unknown gene

158. transport of glycolate [cytosol-extraorganism](passive)
   Glycolate [mitochondria_0] <-> Glycolate [cytosol_0]
   Genes: unknown gene

159. transport of glycolate [cytosol-extraorganism](passive)
   Glycolate [peroxisome_0] <-> Glycolate [cytosol_0]
   Genes: unknown gene

160. acetyl-CoA transport, nuclear
   Acetyl-CoA [stroma_0] <-> Acetyl-CoA [cytosol_0]
   Genes: unknown gene

161. acetyl-CoA transport, nuclear
   Acetyl-CoA [mitochondria_0] <-> Acetyl-CoA [cytosol_0]
   Genes: unknown gene

162. farnesyl diphosphate transport (mitochondrial)
   Farnesyldiphosphate [stroma_0] <-> Farnesyldiphosphate [cytosol_0]
   Genes: unknown gene

163. NADP transporter
   NADP [stroma_0] <-> NADP [cytosol_0]
   Genes: unknown gene

164. NADP transporter
   NADP [mitochondria_0] <-> NADP [cytosol_0]
   Genes: unknown gene

165. NAD plus transport Peroxisomal membrane d0
   NAD [stroma_0] <-> NAD [cytosol_0]
   Genes: unknown gene

166. NAD plus transport Peroxisomal membrane m0
   NAD [mitochondria_0] <-> NAD [cytosol_0]
   Genes: unknown gene

167. Oxaloacetate transport
   Oxaloacetate [stroma_0] <-> Oxaloacetate [cytosol_0]
   Genes: unknown gene

168. Oxaloacetate transport
   Oxaloacetate [mitochondria_0] <-> Oxaloacetate [cytosol_0]
   Genes: unknown gene

169. Oxaloacetate transport
   Oxaloacetate [peroxisome_0] <-> Oxaloacetate [cytosol_0]
   Genes: unknown gene

170. NADH dehydrogenase (ubiquinone-8 & 4 protons), EC 1.6.5.3
   NADH [mitochondria_0] + 5 H+ [mitochondria_0] + Ubiquinone-8 [mitochondria_0] -> NAD [mitochondria_0] + 4 H+ [mitochondria_IMMem_0] + Ubiquinol-8 [mitochondria_0]
   Genes: MDP0000800717 or (MDP0000119676 or MDP0000284863) or MDP0000273948 or (MDP0000197433 or MDP0000808995 or MDP0000777832) or (MDP0000692464 or MDP0000635631 or MDP0000321072 or MDP0000666211) or MDP0000130014 or MDP0000190208 or MDP0000044656 or (MDP0000843744 or MDP0000760071) or (MDP0000939537 or MDP0000245152) or (MDP0000191266 or MDP0000189545 or MDP0000475135) or MDP0000178799 or (MDP0000319798 or MDP0000256239) or (MDP0000330038 or MDP0000151721) or MDP0000130684 or MDP0000196182 or MDP0000313179 or (MDP0000239036 or MDP0000164592)

171. deoxyadenosine transport
   5'-Deoxyadenosine [stroma_0] <-> 5'-Deoxyadenosine [cytosol_0]
   Genes: unknown gene

172. deoxyadenosine transport
   5'-Deoxyadenosine [mitochondria_0] <-> 5'-Deoxyadenosine [cytosol_0]
   Genes: unknown gene

173. TRANS-RXNAVI-26408
   Oleate [stroma_0] <-> Oleate [cytosol_0]
   Genes: unknown gene

174. EX_gln_L_e
   L-Glutamine [stroma_0] <-> L-Glutamine [cytosol_0]
   Genes: unknown gene

175. EX_gln_L_e
   L-Glutamine [mitochondria_0] <-> L-Glutamine [cytosol_0]
   Genes: unknown gene

176. EX_gln_L_e
   L-Glutamine [peroxisome_0] <-> L-Glutamine [cytosol_0]
   Genes: unknown gene

177. TRANS-RXN0-240.cp
   BIOT [mitochondria_0] <-> BIOT [cytosol_0]
   Genes: unknown gene

178. JM_Cre_737
   ATP [cytosol_0] + ADP [stroma_0] <-> ATP [stroma_0] + ADP [cytosol_0]
   Genes: unknown gene

179. JM_Cre_737
   ATP [cytosol_0] + ADP [mitochondria_0] <-> ATP [mitochondria_0] + ADP [cytosol_0]
   Genes: unknown gene

180. JM_Cre_737
   ATP [cytosol_0] + ADP [vacuole_0] <-> ATP [vacuole_0] + ADP [cytosol_0]
   Genes: unknown gene

181. TRANS-RXNAVI-12503.ce
   beta-D-Glucose 6-phosphate [stroma_0] <-> beta-D-Glucose 6-phosphate [cytosol_0]
   Genes: unknown gene

182. ABC TRANSPORTER 1
   ATP [stroma_0] <-> ATP [cytosol_0]
   Genes: unknown gene

183. ABC TRANSPORTER 1
   ATP [mitochondria_0] <-> ATP [cytosol_0]
   Genes: unknown gene

184. ABC TRANSPORTER 1
   ATP [vacuole_0] <-> ATP [cytosol_0]
   Genes: unknown gene

185. CTP transport via diffusion
   CTP [stroma_0] <-> CTP [cytosol_0]
   Genes: unknown gene

186. CTP transport via diffusion
   CTP [mitochondria_0] <-> CTP [cytosol_0]
   Genes: unknown gene

187. CTP transport via diffusion
   CTP [vacuole_0] <-> CTP [cytosol_0]
   Genes: unknown gene

188. TRANS-RXNAVI-26378
   UTP [stroma_0] <-> UTP [cytosol_0]
   Genes: unknown gene

189. TRANS-RXNAVI-26378
   UTP [mitochondria_0] <-> UTP [cytosol_0]
   Genes: unknown gene

190. TRANS-RXNAVI-26378
   UTP [vacuole_0] <-> UTP [cytosol_0]
   Genes: unknown gene

191. PPI transport
   PPi [stroma_0] <-> PPi [cytosol_0]
   Genes: unknown gene

192. PPI transport
   PPi [mitochondria_0] <-> PPi [cytosol_0]
   Genes: unknown gene

193. PPI transport
   PPi [vacuole_0] <-> PPi [cytosol_0]
   Genes: unknown gene

194. PPI transport
   PPi [peroxisome_0] <-> PPi [cytosol_0]
   Genes: unknown gene

195. TRANS-RXNAVI-26920.ce
   NADH [stroma_0] <-> NADH [cytosol_0]
   Genes: unknown gene

196. TRANS-RXNAVI-26920.ce
   NADH [mitochondria_0] <-> NADH [cytosol_0]
   Genes: unknown gene

197. Ex16
   hn [extracellular_0] <-> hn [stroma_0]
   Genes: unknown gene

198. AMP transport via diffusion
   AMP [mitochondria_0] <-> AMP [cytosol_0]
   Genes: unknown gene

199. JM_Cre_725
   Glyceraldehyde3-phosphate [stroma_0] <-> Glyceraldehyde3-phosphate [cytosol_0]
   Genes: unknown gene

200. JM_Cre_725
   Glyceraldehyde3-phosphate [mitochondria_0] <-> Glyceraldehyde3-phosphate [cytosol_0]
   Genes: unknown gene

201. JM_Cre_725
   Glyceraldehyde3-phosphate [peroxisome_0] <-> Glyceraldehyde3-phosphate [cytosol_0]
   Genes: unknown gene

202. TCP8
   Glycerone-phosphate [stroma_0] <-> Glycerone-phosphate [cytosol_0]
   Genes: unknown gene

203. TCP8
   Glycerone-phosphate [mitochondria_0] <-> Glycerone-phosphate [cytosol_0]
   Genes: unknown gene

204. TCP8
   Glycerone-phosphate [peroxisome_0] <-> Glycerone-phosphate [cytosol_0]
   Genes: unknown gene

205. TPT APE2 ACCLIMATION OF PHOTOSYNTHESIS TO ENVIRONMENT d0
   3-Phosphoglycerate [stroma_0] <-> 3-Phosphoglycerate [cytosol_0]
   Genes: unknown gene

206. TPT APE2 ACCLIMATION OF PHOTOSYNTHESIS TO ENVIRONMENT m0
   3-Phosphoglycerate [mitochondria_0] <-> 3-Phosphoglycerate [cytosol_0]
   Genes: unknown gene

207. TPT APE2 ACCLIMATION OF PHOTOSYNTHESIS TO ENVIRONMENT x0
   3-Phosphoglycerate [peroxisome_0] <-> 3-Phosphoglycerate [cytosol_0]
   Genes: unknown gene

208. AMP transport via diffusion
   AMP [stroma_0] <-> AMP [cytosol_0]
   Genes: unknown gene

209. 10-Formyltetrahydrofolate transport via diffusion
   10-Formyltetrahydrofolate [stroma_0] <-> 10-Formyltetrahydrofolate [cytosol_0]
   Genes: MDP0000816260 or MDP0000320198 or MDP0000209887

210. 10-Formyltetrahydrofolate transport via diffusion
   10-Formyltetrahydrofolate [mitochondria_0] <-> 10-Formyltetrahydrofolate [cytosol_0]
   Genes: MDP0000816260 or MDP0000320198 or MDP0000209887

211. 10-Formyltetrahydrofolate transport via diffusion
   10-Formyltetrahydrofolate [vacuole_0] <-> 10-Formyltetrahydrofolate [cytosol_0]
   Genes: MDP0000816260 or MDP0000320198 or MDP0000209887

212. d0
   Thiamine phosphate [stroma_0] <-> Thiamine phosphate [cytosol_0]
   Genes: unknown gene

213. d0
   Pyridoxine phosphate [stroma_0] <-> Pyridoxine phosphate [cytosol_0]
   Genes: unknown gene

214. m0
   Pyridoxine phosphate [mitochondria_0] <-> Pyridoxine phosphate [cytosol_0]
   Genes: unknown gene

215. x0
   Pyridoxine phosphate [peroxisome_0] <-> Pyridoxine phosphate [cytosol_0]
   Genes: unknown gene

216. D-glycerate transport via diffusion
   Glycerate [stroma_0] <-> Glycerate [cytosol_0]
   Genes: unknown gene

217. D-glycerate transport via diffusion
   Glycerate [mitochondria_0] <-> Glycerate [cytosol_0]
   Genes: unknown gene

218. D-glycerate transport via diffusion
   Glycerate [peroxisome_0] <-> Glycerate [cytosol_0]
   Genes: unknown gene

219. JM_Cre_685
   Chorismate [stroma_0] <-> Chorismate [cytosol_0]
   Genes: unknown gene

220. JM_Cre_685
   Chorismate [mitochondria_0] <-> Chorismate [cytosol_0]
   Genes: unknown gene

221. JM_Cre_685
   Chorismate [peroxisome_0] <-> Chorismate [cytosol_0]
   Genes: unknown gene

222. d0
   5-Formyltetrahydrofolate [stroma_0] <-> 5-Formyltetrahydrofolate [cytosol_0]
   Genes: MDP0000816260 or MDP0000320198 or MDP0000209887

223. m0
   5-Formyltetrahydrofolate [mitochondria_0] <-> 5-Formyltetrahydrofolate [cytosol_0]
   Genes: MDP0000816260 or MDP0000320198 or MDP0000209887

224. v0
   5-Formyltetrahydrofolate [vacuole_0] <-> 5-Formyltetrahydrofolate [cytosol_0]
   Genes: MDP0000816260 or MDP0000320198 or MDP0000209887

225. d0
   NADPH [stroma_0] <-> NADPH [cytosol_0]
   Genes: unknown gene

226. m0
   NADPH [mitochondria_0] <-> NADPH [cytosol_0]
   Genes: unknown gene

227. dimethylallyl-diphosphate transport
   DMAPP [stroma_0] <-> DMAPP [cytosol_0]
   Genes: unknown gene

228. beta fructose 6 phosphate transport chloroplast d0
   6-O-phosphonato-beta-D-fructofuranose [stroma_0] <-> 6-O-phosphonato-beta-D-fructofuranose [cytosol_0]
   Genes: unknown gene

229. KAPA transport Peroxisomal membrane m0
   8-Amino-7-oxononanoate [mitochondria_0] <-> 8-Amino-7-oxononanoate [cytosol_0]
   Genes: unknown gene

230. KAPA transport Peroxisomal membrane x0
   8-Amino-7-oxononanoate [peroxisome_0] <-> 8-Amino-7-oxononanoate [cytosol_0]
   Genes: unknown gene

231. hydroxymethyldihydropterin transport Mitochondrial membrane m0
   6-hydroxymethyl dihydropterin [mitochondria_0] <-> 6-hydroxymethyl dihydropterin [cytosol_0]
   Genes: unknown gene

232. 5-Methyltetrahydrofolate transport via diffusion
   5-Methyltetrahydrofolate [cytosol_0] <-> 5-Methyltetrahydrofolate [stroma_0]
   Genes: MDP0000816260 or MDP0000320198 or MDP0000209887

233. 5-Methyltetrahydrofolate transport via diffusion
   5-Methyltetrahydrofolate [cytosol_0] <-> 5-Methyltetrahydrofolate [mitochondria_0]
   Genes: MDP0000816260 or MDP0000320198 or MDP0000209887

234. 5-Methyltetrahydrofolate transport via diffusion
   5-Methyltetrahydrofolate [cytosol_0] <-> 5-Methyltetrahydrofolate [vacuole_0]
   Genes: MDP0000816260 or MDP0000320198 or MDP0000209887

235. 5,10-Methylenetetrahydrofolate transport, diffusion
   5-10-Methylenetetrahydrofolate [cytosol_0] <-> 5-10-Methylenetetrahydrofolate [stroma_0]
   Genes: MDP0000816260 or MDP0000320198 or MDP0000209887

236. 5,10-Methylenetetrahydrofolate transport, diffusion
   5-10-Methylenetetrahydrofolate [cytosol_0] <-> 5-10-Methylenetetrahydrofolate [mitochondria_0]
   Genes: MDP0000816260 or MDP0000320198 or MDP0000209887

237. 5,10-Methylenetetrahydrofolate transport, diffusion
   5-10-Methylenetetrahydrofolate [cytosol_0] <-> 5-10-Methylenetetrahydrofolate [vacuole_0]
   Genes: MDP0000816260 or MDP0000320198 or MDP0000209887

238. 5 10 Methylenyltetrahydrofolate Transport d0
   5-10-Methenyltetrahydrofolate [cytosol_0] <-> 5-10-Methenyltetrahydrofolate [stroma_0]
   Genes: MDP0000816260 or MDP0000320198 or MDP0000209887

239. 5 10 Methylenyltetrahydrofolate Transport m0
   5-10-Methenyltetrahydrofolate [cytosol_0] <-> 5-10-Methenyltetrahydrofolate [mitochondria_0]
   Genes: MDP0000816260 or MDP0000320198 or MDP0000209887

240. 5 10 Methylenyltetrahydrofolate Transport v0
   5-10-Methenyltetrahydrofolate [cytosol_0] <-> 5-10-Methenyltetrahydrofolate [vacuole_0]
   Genes: MDP0000816260 or MDP0000320198 or MDP0000209887

241. Hydrouracil Transport d0
   Hydrouracil [cytosol_0] <-> Hydrouracil [stroma_0]
   Genes: unknown gene

242. S Adenosyl 4 methylthio 2 oxobutanoate Transport m0
   S-Adenosyl-4-methylthio-2-oxobutanoate [cytosol_0] <-> S-Adenosyl-4-methylthio-2-oxobutanoate [mitochondria_0]
   Genes: unknown gene

243. Solanesyl diphosphate Transport d0
   Solanesyl diphosphate [cytosol_0] <-> Solanesyl diphosphate [stroma_0]
   Genes: unknown gene

244. Solanesyl diphosphate Transport m0
   Solanesyl diphosphate [cytosol_0] <-> Solanesyl diphosphate [mitochondria_0]
   Genes: unknown gene

245. Ubiquinone 9 Transport m0
   2,3-dimethoxy-5-methyl-6-[(2E,6E,10E,14E,18E,22E,26E,30E)-3,7,11,15,19,23,27,31,35-nonamethylhexatriaconta-2,6,10,14,18,22,26,30,34-nonaen-1-yl]benzene-1,4-diol [cytosol_0] <-> 2,3-dimethoxy-5-methyl-6-[(2E,6E,10E,14E,18E,22E,26E,30E)-3,7,11,15,19,23,27,31,35-nonamethylhexatriaconta-2,6,10,14,18,22,26,30,34-nonaen-1-yl]benzene-1,4-diol [mitochondria_0]
   Genes: unknown gene

246. Plastoquinone Transport d0
   Plastoquinol-9 [cytosol_0] <-> Plastoquinol-9 [stroma_0]
   Genes: unknown gene

247. cytochrome-c reductase (ubiquinol8: 4 protons translocated), EC 1.10.2.2
   2 H+ [mitochondria_0] + 2 Cytochrome c3+ [mitochondria_0] + Ubiquinol-8 [mitochondria_0] <-> 4 H+ [mitochondria_IMMem_0] + 2 Cytochrome c2+ [mitochondria_0] + Ubiquinone-8 [mitochondria_0]
   Genes: MDP0000834339 or (MDP0000153355 or MDP0000274062 or MDP0000142037 or MDP0000729076 or MDP0000549292) or (MDP0000454229 or MDP0000153587 or MDP0000146976) or (MDP0000340713 or MDP0000212562) or (MDP0000298613 or MDP0000269746 or MDP0000271500 or MDP0000174644 or MDP0000297587) or (MDP0000134766 or MDP0000763693 or MDP0000807498) or (MDP0000185086 or MDP0000584537 or MDP0000362465) or (MDP0000262186 or MDP0000237690)

248. cytochrome c oxidase Complex IV
   O2 [mitochondria_0] + 8 H+ [mitochondria_0] + 4 Cytochrome c2+ [mitochondria_0] -> 2 H2O [mitochondria_0] + 4 H+ [mitochondria_IMMem_0] + 4 Cytochrome c3+ [mitochondria_0]
   Genes: MDP0000307283 or MDP0000336861 or (MDP0000212282 or MDP0000124616 or MDP0000232654)

Subsystem: Transport